Phosphatidylcholine Biosynthesis PC(20:4(5Z,8Z,11Z,14Z)/20:4(8Z,11Z,14Z,17Z)) (SMP0087101, PW088120)

Organism: Rattus norvegicus
Category: Metabolic
Propagated by homology from PW015597

Reactions
1. PS(20:4(5Z,8Z,11Z,14Z)/20:4(8Z,11Z,14Z,17Z)) => Carbon dioxide + PE(20:4(5Z,8Z,11Z,14Z)/20:4(8Z,11Z,14Z,17Z)); enzyme: Phosphatidylserine decarboxylase proenzyme, mitochondrial (Pisd)
2. Transport: PE(20:4(5Z,8Z,11Z,14Z)/20:4(8Z,11Z,14Z,17Z)) [Endoplasmic Reticulum Membrane] => PE(20:4(5Z,8Z,11Z,14Z)/20:4(8Z,11Z,14Z,17Z)) [Mitochondrial membrane]
3. Transport: PE(20:4(5Z,8Z,11Z,14Z)/20:4(8Z,11Z,14Z,17Z)) [Mitochondrial Inner Membrane] => PE(20:4(5Z,8Z,11Z,14Z)/20:4(8Z,11Z,14Z,17Z)) [Mitochondrial membrane]
4. PE(20:4(5Z,8Z,11Z,14Z)/20:4(8Z,11Z,14Z,17Z)) + S-Adenosylmethionine => S-Adenosylhomocysteine + PE-NMe(20:4(5Z,8Z,11Z,14Z)/20:4(8Z,11Z,14Z,17Z)); enzyme: Phosphatidylethanolamine N-methyltransferase (Pemt)
5. PE-NMe(20:4(5Z,8Z,11Z,14Z)/20:4(8Z,11Z,14Z,17Z)) + S-Adenosylmethionine => PE-NMe2(20:4(5Z,8Z,11Z,14Z)/20:4(8Z,11Z,14Z,17Z)) + S-Adenosylhomocysteine; enzyme: Phosphatidylethanolamine N-methyltransferase (Pemt); EC 2.1.1.71
6. PE-NMe2(20:4(5Z,8Z,11Z,14Z)/20:4(8Z,11Z,14Z,17Z)) + S-Adenosylmethionine => S-Adenosylhomocysteine + PC(20:4(5Z,8Z,11Z,14Z)/20:4(8Z,11Z,14Z,17Z)); enzyme: Phosphatidylethanolamine N-methyltransferase (Pemt); EC 2.1.1.71
7. Transport: PC(20:4(5Z,8Z,11Z,14Z)/20:4(8Z,11Z,14Z,17Z)) [Endoplasmic Reticulum Membrane] => PC(20:4(5Z,8Z,11Z,14Z)/20:4(8Z,11Z,14Z,17Z)) [Mitochondrial membrane]
8. Ethanolamine + Adenosine triphosphate => Adenosine diphosphate + Hydrogen Ion + O-Phosphoethanolamine; enzyme: Choline/ethanolamine kinase (Chka); EC 2.7.1.82
9. Cytidine triphosphate + O-Phosphoethanolamine => CDP-Ethanolamine + Pyrophosphate; enzyme: Ethanolamine-phosphate cytidylyltransferase (Pcyt2); EC 2.7.7.14
10. CDP-Ethanolamine + DG(20:4(5Z,8Z,11Z,14Z)/20:4(8Z,11Z,14Z,17Z)/0:0) => Cytidine monophosphate + PE(20:4(5Z,8Z,11Z,14Z)/20:4(8Z,11Z,14Z,17Z)); enzyme: Cholinephosphotransferase 1 (Chpt1)
11. Choline + Adenosine triphosphate => Adenosine diphosphate + Phosphorylcholine; enzyme: Choline/ethanolamine kinase (Chka)
12. Cytidine triphosphate + Phosphorylcholine => CDP-Choline + Pyrophosphate; enzyme: Choline-phosphate cytidylyltransferase (Pcyt1a); EC 2.7.7.15
13. DG(20:4(5Z,8Z,11Z,14Z)/20:4(8Z,11Z,14Z,17Z)/0:0) + CDP-Choline => Cytidine monophosphate + Hydrogen Ion + PC(20:4(5Z,8Z,11Z,14Z)/20:4(8Z,11Z,14Z,17Z)); enzyme: Cholinephosphotransferase 1 (Chpt1)

Proteins
Phosphatidylethanolamine N-methyltransferase (Pemt, Q08388); Phosphatidylserine decarboxylase proenzyme, mitochondrial (Pisd, D3ZAW2); Choline-phosphate cytidylyltransferase A (Pcyt1a, P19836); Ethanolamine-phosphate cytidylyltransferase (Pcyt2, O88637); Choline kinase alpha (Chka, Q01134); Cholinephosphotransferase 1 (Chpt1, Q66H21)

Metabolites
Adenosine diphosphate; Adenosine triphosphate; CDP-Choline; CDP-Ethanolamine; Carbon dioxide; Choline; Cytidine monophosphate; Cytidine triphosphate; DG(20:4(5Z,8Z,11Z,14Z)/20:4(8Z,11Z,14Z,17Z)/0:0); Ethanolamine; Hydrogen Ion; O-Phosphoethanolamine; PC(20:4(5Z,8Z,11Z,14Z)/20:4(8Z,11Z,14Z,17Z)); PE(20:4(5Z,8Z,11Z,14Z)/20:4(8Z,11Z,14Z,17Z)); PE-NMe(20:4(5Z,8Z,11Z,14Z)/20:4(8Z,11Z,14Z,17Z)); PE-NMe2(20:4(5Z,8Z,11Z,14Z)/20:4(8Z,11Z,14Z,17Z)); PS(20:4(5Z,8Z,11Z,14Z)/20:4(8Z,11Z,14Z,17Z)); Phosphorylcholine; Pyrophosphate; S-Adenosylhomocysteine; S-Adenosylmethionine

Summary
Phosphatidylcholines (PC) are a class of phospholipids that incorporate a phosphocholine headgroup into a diacylglycerol backbone. They are the most abundant phospholipid in eukaryotic cell membranes and has both structural and signalling roles. In eukaryotes, there exist two phosphatidylcholine biosynthesis pathways: the Kennedy pathway and the methylation pathway. The Kennedy pathway begins with the direct phosphorylation of free choline into phosphocholine followed by conversion into CDP-choline and subsequently phosphatidylcholine. It is the major synthesis route in animals. The methylation pathway involves the 3 successive methylations of phosphatidylethanolamine to form phosphatidylcholine. The first reaction of the Kennedy pathway involves the cytosol-localized enzyme choline/ethanolamine kinase catalyzing the conversion of choline into phosphocholine. Second, choline-phosphate cytidylyltransferase, localized to the endoplasmic reticulum membrane, catalyzes the conversion of phosphocholine to CDP-choline. Last, choline/ethanolaminephosphotransferase catalyzes phosphatidylcholine biosynthesis from CDP-choline. It requires either magnesium or manganese ions as cofactors. A parallel Kennedy pathway forms phosphatidylethanolamine from ethanolamine - the only difference being a different enzyme, ethanolamine-phosphate cytidylyltransferase, catalyzing the second step. Phosphatidylethanolamine is also synthesized from phosphatidylserine in the mitochondrial membrane by phosphatidylserine decarboxylase. Phosphatidylethanolamine funnels into the methylation pathway in which phosphatidylethanolamine N-methyltransferase (PEMT) then catalyzes three sequential N-methylation steps to convert phosphatidylethanolamine to phosphatidylcholine. PEMT uses S-adenosyl-L-methionine as a methyl donor.